RAW264_7 copy (mabouelkheirdepauw/testxml): Leucine
Organism: Mus musculus
26 reactions and 26 genes.

1. Isoleucine transaminase, EC 2.6.1.42
   2-Oxoglutarate + L-Isoleucine <-> (S)-3-Methyl-2-oxopentanoate + L-Glutamate  (cytoplasm)
   Genes: Bcat1

2. Leucine transaminase, EC 2.6.1.42, 2.6.1.6, 2.6.1.67
   2-Oxoglutarate + L-Leucine <-> 4-Methyl-2-oxopentanoate + L-Glutamate  (cytoplasm)
   Genes: Bcat1

3. Valine transaminase, EC 2.6.1.42, 2.6.1.6
   2-Oxoglutarate + L-Valine <-> 3-Methyl-2-oxobutanoate + L-Glutamate  (cytoplasm)
   Genes: Bcat1

4. Isoleucine transaminase  mitochondrial, EC 2.6.1.42
   2-Oxoglutarate + L-Isoleucine <-> (S)-3-Methyl-2-oxopentanoate + L-Glutamate  (mitochondrion)
   Genes: Bcat2

5. 2-oxoisovalerate dehydrogenase (acylating; 3-methyl-2-oxopentanoate), mitochondrial, EC 1.2.1, 1.2.1.25
   (S)-3-Methyl-2-oxopentanoate + Coenzyme A + Nicotinamide adenine dinucleotide -> 2-Methylbutanoyl-CoA + CO2 + Nicotinamide adenine dinucleotide - reduced  (mitochondrion)
   Genes: (Dbt) and (Bckdhb and Bckdha) and (Dld) or (Dbt) and (Dld) and (Bckdhb and Bckdha)

6. 2-methylacyl-coa dehydrogenase, trans-2-Methylbut-2-enoyl-CoA forming, EC 1.3.99.3
   2-Methylbutanoyl-CoA + Flavin adenine dinucleotide oxidized -> trans-2-Methylbut-2-enoyl-CoA + Flavin adenine dinucleotide reduced  (mitochondrion)
   Genes: (Acadsb) or (Acadm)

7. Enoyl-coa hydratase, 3-Hydroxy-2-methylbutyryl-CoA forming, EC 4.2.1.17
   trans-2-Methylbut-2-enoyl-CoA + H2O <-> (S)-3-Hydroxy-2-methylbutyryl-CoA  (mitochondrion)
   Genes: (Echs1) or (Hadha) and (Hadhb-ps)

8. (2S,3S)-3-hydroxy-2-methylbutanoyl-CoA:NAD+ oxidoreductase, EC 1.1.1.178, 1.1.1.35
   (S)-3-Hydroxy-2-methylbutyryl-CoA + Nicotinamide adenine dinucleotide <-> 2-Methyl-3-acetoacetyl-CoA + H+ + Nicotinamide adenine dinucleotide - reduced  (mitochondrion)
   Genes: Hsd17b10

9. Acetyl-CoA C-acyltransferase, EC 2.3.1.16, 2.3.1.9
   2-Methyl-3-acetoacetyl-CoA + Coenzyme A <-> Acetyl-CoA + Propanoyl-CoA  (mitochondrion)
   Genes: Acat1

10. Propionyl-CoA carboxylase, mitochondrial, EC 6.4.1.3
   ATP + Bicarbonate + Propanoyl-CoA -> ADP + H+ + (S)-Methylmalonyl-CoA + Phosphate  (mitochondrion)
   Genes: Pccb and Pcca

11. Methylmalonyl-CoA epimerase/racemase, EC 5.1.99.1
   (R)-Methylmalonyl-CoA <-> (S)-Methylmalonyl-CoA  (mitochondrion)
   Genes: Mcee

12. Leucine transaminase  mitochondrial, EC 2.6.1.42, 2.6.1.6, 2.6.1.67
   2-Oxoglutarate + L-Leucine <-> 4-Methyl-2-oxopentanoate + L-Glutamate  (mitochondrion)
   Genes: Bcat2

13. 2-oxoisovalerate dehydrogenase (acylating; 4-methyl-2-oxopentaoate), mitochondrial, EC 1.2.1, 1.2.1.25
   4-Methyl-2-oxopentanoate + Coenzyme A + Nicotinamide adenine dinucleotide -> CO2 + Isovaleryl-CoA + Nicotinamide adenine dinucleotide - reduced  (mitochondrion)
   Genes: (Dbt) and (Bckdhb and Bckdha) and (Dld) or (Dbt) and (Dld) and (Bckdhb and Bckdha)

14. Isovaleryl-coa dehydrogenase, EC 1.3.8.4, 1.3.8.7, 1.3.99.10
   Flavin adenine dinucleotide oxidized + Isovaleryl-CoA -> 3-Methylbut-2-enoyl-CoA + Flavin adenine dinucleotide reduced  (mitochondrion)
   Genes: Ivd

15. Methylcrotonoyl-CoA carboxylase, mitochondrial, EC 6.4.1.4
   3-Methylbut-2-enoyl-CoA + ATP + Bicarbonate <-> 3-Methylglutaconyl-CoA + ADP + H+ + Phosphate  (mitochondrion)
   Genes: Mccc1 and Mccc2

16. Methylglutaconyl-coa hydratase, EC 4.2.1.18
   3-Methylglutaconyl-CoA + H2O <-> Hydroxymethylglutaryl-CoA  (mitochondrion)
   Genes: Auh

17. VALTAm
   2-Oxoglutarate + L-Valine <-> 3-Methyl-2-oxobutanoate + L-Glutamate  (mitochondrion)
   Genes: Bcat2

18. 2-oxoisovalerate dehydrogenase (acylating; 3-methyl-2-oxobutanoate), mitochondrial, EC 1.2.1.25
   3-Methyl-2-oxobutanoate + Coenzyme A + Nicotinamide adenine dinucleotide -> CO2 + Isobutyryl-CoA + Nicotinamide adenine dinucleotide - reduced  (mitochondrion)
   Genes: (Dbt) and (Bckdhb and Bckdha) and (Dld) or (Dbt) and (Dld) and (Bckdhb and Bckdha)

19. 2-methylacyl-coa dehydrogenase, 2-Methylprop-2-enoyl-CoA forming, EC 1.3.8, 1.3.99.3
   Flavin adenine dinucleotide oxidized + Isobutyryl-CoA -> 2-Methylprop-2-enoyl-CoA + Flavin adenine dinucleotide reduced  (mitochondrion)
   Genes: (Acadm) or (Acad8)

20. Enoyl-coa hydratase, 3-Hydroxyisobutyryl-CoA forming, EC 4.2.1.17
   2-Methylprop-2-enoyl-CoA + H2O <-> (S)-3-Hydroxyisobutyryl-CoA  (mitochondrion)
   Genes: (Echs1) or (Hadha) and (Hadhb-ps)

21. 3-hydroxyisobutyryl-CoA hydrolase, mitochondrial, EC 3.1.2.4
   (S)-3-Hydroxyisobutyryl-CoA + H2O -> 3-Hydroxy-2-methylpropanoate + Coenzyme A + H+  (mitochondrion)

22. 3-hydroxyisobutyrate dehydrogenase, mitochondrial, EC 1.1.1.31
   3-Hydroxy-2-methylpropanoate + Nicotinamide adenine dinucleotide <-> 2-Methyl-3-oxopropanoate + H+ + Nicotinamide adenine dinucleotide - reduced  (mitochondrion)
   Genes: Hibadh

23. Methylmalonate-semialdehyde dehydrogenase, EC 1.2.1.27
   2-Methyl-3-oxopropanoate + Coenzyme A + Nicotinamide adenine dinucleotide -> CO2 + Nicotinamide adenine dinucleotide - reduced + Propanoyl-CoA  (mitochondrion)
   Genes: Aldh6a1

24. Malonate-semialdehyde dehydrogenase (acetylating), mitochondrial, EC 1.2.1.18
   2-Methyl-3-oxopropanoate + Coenzyme A + Nicotinamide adenine dinucleotide -> H+ + (R)-Methylmalonyl-CoA + Nicotinamide adenine dinucleotide - reduced  (mitochondrion)

25. Methylmalonyl-CoA mutase, EC 5.4.99.2
   (R)-Methylmalonyl-CoA <-> Succinyl-CoA  (mitochondrion)
   Genes: Mmut

26. 3-oxoacid CoA-transferase, EC 2.8.3.5
   Acetoacetate + Succinyl-CoA <-> Acetoacetyl-CoA + Succinate  (mitochondrion)
   Genes: (Oxct1) or (Oxct2b)